Cardiolipin Biosynthesis CL(8:0/13:0/14:0/23:0) (SMP0227554)

Organism: Homo sapiens
Category: Metabolite Pathway / Metabolic

Summary
Cardiolipin (CL) is an important component of the inner mitochondrial membrane where it constitutes about 20% of the total lipid composition. It is essential for the optimal function of numerous enzymes that are involved in mitochondrial energy metabolism (Wikipedia). Cardiolipin biosynthesis occurs mainly in the mitochondria, but there also exists an alternative synthesis route for CDP-diacylglycerol that takes place in the endoplasmic reticulum. This second route may supplement this pathway. All membrane-localized enzymes are coloured dark green in the image. First, dihydroxyacetone phosphate (or glycerone phosphate) from glycolysis is used by the cytosolic enzyme glycerol-3-phosphate dehydrogenase [NAD(+)] to synthesize sn-glycerol 3-phosphate. Second, the mitochondrial outer membrane enzyme glycerol-3-phosphate acyltransferase esterifies an acyl-group to the sn-1 position of sn-glycerol 3-phosphate to form 1-acyl-sn-glycerol 3-phosphate (lysophosphatidic acid or LPA). Third, the enzyme 1-acyl-sn-glycerol-3-phosphate acyltransferase converts LPA into phosphatidic acid (PA or 1,2-diacyl-sn-glycerol 3-phosphate) by esterifying an acyl-group to the sn-2 position of the glycerol backbone. PA is then transferred to the inner mitochondrial membrane to continue cardiolipin synthesis. Fourth, magnesium-dependent phosphatidate cytidylyltransferase catalyzes the conversion of PA into CDP-diacylglycerol. Fifth, CDP-diacylglycerol--glycerol-3-phosphate 3-phosphatidyltransferase synthesizes phosphatidylglycerophosphate (PGP). Sixth, phosphatidylglycerophosphatase and protein-tyrosine phosphatase dephosphorylates PGP to form phosphatidylglycerol (PG). Last, cardiolipin synthase catalyzes the synthesis of cardiolipin by transferring a phosphatidyl group from a second CDP-diacylglycerol to PG. It requires a divalent metal cation cofactor.

Proteins
Glycerol-3-phosphate dehydrogenase [NAD(+)], cytoplasmic (GPD1, P21695); 1-Acyl-sn-glycerol-3-phosphate acyltransferase epsilon (AGPAT5, Q9NUQ2); Phosphatidate cytidylyltransferase 2 (CDS2, O95674); CDP-diacylglycerol--glycerol-3-phosphate 3-phosphatidyltransferase, mitochondrial (PGS1, Q32NB8); Phosphatidylglycerophosphatase and protein-tyrosine phosphatase 1 (PTPMT1, Q8WUK0); Cardiolipin synthase (CRLS1, Q9UJA2); Glycerol-3-phosphate acyltransferase

Genes in the diagram
GPAM

Metabolites
Coenzyme A; Cytidine monophosphate; Cytidine triphosphate; Dihydroxyacetone phosphate; Glycerol 3-phosphate; Hydrogen Ion; LysoPA(8:0/0:0); NAD; NADH; Octanoyl-CoA; PA(8:0/13:0); PG(16:0/16:0); Phosphate; Pyrophosphate; Tridecanoyl-CoA; Water

Reactions among these elements
1. Dihydroxyacetone phosphate + NADH => Glycerol 3-phosphate + NAD; catalysed by Glycerol-3-phosphate dehydrogenase [NAD(+)], cytoplasmic (GPD1)
2. Octanoyl-CoA + Glycerol 3-phosphate => Coenzyme A + LysoPA(8:0/0:0); catalysed by Glycerol-3-phosphate acyltransferase (GPAM)
3. LysoPA(8:0/0:0) + Tridecanoyl-CoA => Coenzyme A + PA(8:0/13:0); catalysed by 1-Acyl-sn-glycerol-3-phosphate acyltransferase epsilon

References
PMID 16678169, PMID 21173190, PMID 22409430, PMID 16460752, PMID 24549054, PMID 7772607, PMID 14702039, PMID 17974005